L_lactis_3A (DriesClose/Validation-PaRMMoSaHN): GDP-mannose biosynthesis
Organism: an organism or community that the file does not name
6 reactions and 2 genes.

1. D-glucose-6-phosphate aldose-ketose-isomerase, EC 5.3.1.9
   D-glucose-6-phosphate ⇌ D-fructose-6-phosphate  (cytosol)
   Genes: EABAIN_11900
   KEGG R00771; MetaNetX MNXR106678

2. D-mannose-6-phosphate aldose-ketose-isomerase, EC 5.3.1.8
   D-mannose-6-phosphate ⇌ D-fructose-6-phosphate  (cytosol)
   Genes: EABAIN_04170
   KEGG R00772; MetaNetX MNXR106679

3. beta-D-Glucose 6-phosphate ketol-isomerase, EC 5.3.1.9
   beta-D-Glucose 6-phosphate ⇌ D-fructose-6-phosphate  (cytosol)
   Genes: EABAIN_11900

4. alpha-D-Glucose 6-phosphate ketol-isomerase, EC 5.3.1.9
   D-glucose-6-phosphate ⇌ beta-D-Glucose 6-phosphate  (cytosol)
   Genes: EABAIN_11900

5. D-mannose-6-phosphate aldose-ketose-isomerase, EC 5.3.1.8
   D-mannose-6-phosphate ⇌ 6-O-phosphonato-beta-D-fructofuranose  (cytosol)
   Genes: EABAIN_04170

6. alpha-D-Glucose 6-phosphate ketol-isomerase, EC 5.3.1.9
   6-O-phosphonato-alpha-D-glucopyranose ⇌ 6-O-phosphonato-beta-D-fructofuranose  (cytosol)
   Genes: EABAIN_11900